One subsystem of Path2Models BMID000000140452, a genome-scale metabolic model of Salmonella agona (strain SL483): 13 reactions and 17 genes.
The model assigns no subsystems; reactions are grouped by the KEGG pathway of their KEGG reaction, so a group may be only a fragment of its pathway. Arrows are two-way because the pipeline did not curate directions.

- 2-oxoglutarate + L-phenylalanine ⇌ keto-phenylpyruvate + L-glutamate in the intracellular. L-Phenylalanine:2-oxoglutarate aminotransferase (EC 2.6.1.1, 2.6.1.24, 2.6.1.42, 2.6.1.5, 2.6.1.57, 2.6.1.58, 2.6.1.60, 2.6.1.7, 2.6.1.9), encoded by SeAg_B4505 or SeAg_B2198 or SeAg_B1004 or MetaCyc_GH9O_2512_MONOMER or MetaCyc_GH9O_5222_MONOMER.
- H2O + D-phenylalanine zwitterion + an oxidized electron acceptor ⇌ NH4(+) + keto-phenylpyruvate + AH2 in the intracellular. D-phenylalanine:acceptor oxidoreductase (deaminating) (EC 1.4.99.1), encoded by SeAg_B1330.
- H2O + NAD(+) + L-phenylalanine ⇌ H(+) + NADH(2-) + NH4(+) + keto-phenylpyruvate in the intracellular. L-phenylalanine:NAD+ oxidoreductase (deaminating) (EC 1.4.1.20, 1.4.1.9), encoded by SeAg_B1004 or SeAg_B2198 or SeAg_B4505.
- H2O + phenylacetaldehyde + NAD(+) ⇌ 2 H(+) + NADH(2-) + phenylacetate in the intracellular. Phenylacetaldehyde:NAD+ oxidoreductase (EC 1.2.1.39, 1.2.1.5), encoded by SeAg_B3300.
- H(+) + NADH(2-) + acetyl-CoA(4-) ⇌ CoA + acetaldehyde + NAD(+) in the intracellular. acetaldehyde:NAD+ oxidoreductase (CoA-acetylating) (EC 1.2.1.10), encoded by SeAg_B1396 or SeAg_B2608 or MetaCyc_GH9O_1491_MONOMER.
- H(+) + NADH(2-) + 3-oxoadipyl-CoA(5-) ⇌ 3-hydroxyadipyl-CoA + NAD(+) in the intracellular. (S)-3-hydroxyacyl-CoA:NAD+ oxidoreductase (EC 1.1.1.157, 1.1.1.35), encoded by SeAg_B2528 or SeAg_B4213.
- H2O + 2,3-didehydroadipoyl-CoA ⇌ 3-hydroxyadipyl-CoA in the intracellular. (3S)-3-hydroxyacyl-CoA hydro-lyase (EC 4.2.1.17), encoded by SeAg_B2528 or SeAg_B4213.
- H(+) + NADH(2-) + phenylacetaldehyde ⇌ 2-phenylethanol + NAD(+) in the intracellular. Phenylethylalcohol:NAD+ oxidoreductase (EC 1.1.1.1, 1.1.1.90), encoded by MetaCyc_GH9O_1491_MONOMER or MetaCyc_GH9O_1728_MONOMER or MetaCyc_GH9O_2684_MONOMER.
- H2O + phenylacetaldehyde + NADP(+) ⇌ H(+) + H(+) + phenylacetate + NADPH in the intracellular. Aldehyde:NADP+ oxidoreductase (EC 1.2.1.39, 1.2.1.5), encoded by SeAg_B3300.
- H2O + dioxygen + L-phenylalanine ⇌ NH4(+) + keto-phenylpyruvate + hydrogen peroxide in the intracellular. L-Phenylalanine:oxygen oxidoreductase (deaminating) (EC 1.4.3.2), encoded by SeAg_B1004 or SeAg_B2198 or SeAg_B4505.
- pyruvate + L-phenylalanine ⇌ keto-phenylpyruvate + L-alanine zwitterion in the intracellular. L-phenylalanine:pyruvate aminotransferase (EC 2.6.1.58), encoded by SeAg_B1004 or SeAg_B2198 or SeAg_B4505.
- dioxygen + L-phenylalanine ⇌ CO(2) + 2-phenylacetamide in the intracellular. L-Phenylalanine:oxygen 2-oxidoreductase (decarboxylating) (EC 1.11.1.21, 1.11.1.7), encoded by SeAg_B4354.
- CoA + 3-oxoadipyl-CoA(5-) ⇌ acetyl-CoA(4-) + succinyl-CoA(5-) in the intracellular. Succinyl-CoA:acetyl-CoA C-acyltransferase (EC 2.3.1.-, 2.3.1.16, 2.3.1.174), encoded by SeAg_B2529 or SeAg_B4212.

Genes: SeAg_B4505, SeAg_B2198, SeAg_B1004, MetaCyc_GH9O_2512_MONOMER, MetaCyc_GH9O_5222_MONOMER, SeAg_B1330, SeAg_B3300, SeAg_B4354, SeAg_B2529, SeAg_B4212, SeAg_B1396, SeAg_B2608, MetaCyc_GH9O_1491_MONOMER, SeAg_B2528, SeAg_B4213, MetaCyc_GH9O_1728_MONOMER, MetaCyc_GH9O_2684_MONOMER

Subsystem: Phenylalanine metabolism